Lreu_LR4 (Lactobacillus_reuteri_MM41A_GEM): Purine and Pyrimidine Biosynthesis
Organism: Limosilactobacillus reuteri
25 reactions and 38 genes.
The model file names no subsystems; reactions are grouped by the subsystem or pathway that their identifiers have in BiGG, VMH, KEGG or MetaCyc, so a group may be only a fragment of its pathway.

- 5-amino-1-(5-phospho-D-ribosyl)imidazole-4-carboxylate <-> 5-phosphoribosyl-5-carboxyaminoimidazole in the cytosol. Phosphoribosylaminoimidazole carboxylase (mutase rxn) (EC 5.4.99.18), encoded by DKZ21_06460.
- L-Aspartate + Carbamoyl phosphate -> N-Carbamoyl-L-aspartate + H+ + Phosphate in the cytosol. Aspartate carbamoyltransferase (EC 2.1.3.2), encoded by (b4244_missing and DKZ21_06405) or DKZ21_06405.
- (S)-Dihydroorotate + H2O <-> N-Carbamoyl-L-aspartate + H+ in the cytosol. Dihydroorotase (EC 3.5.2.3), encoded by DKZ21_06410.
- ATP + L-Glutamine + H2O + UTP -> ADP + CTP + L-Glutamate + 2 H+ + Phosphate in the cytosol. CTP synthase (glutamine) (EC 6.3.4.2), encoded by DKZ21_10610 or DKZ21_08520.
- (S)-Dihydroorotate + O2 <-> Hydrogen peroxide + Orotate in the cytosol. Dihydoorotic acid dehydrogenase  irreversible (EC 1.3.99.11), encoded by (LLMG_RS05610_missing and DKZ21_06415) or LLMG_RS04850_missing.
- Orotidine 5'-phosphate + Diphosphate <-> Orotate + 5-Phospho-alpha-D-ribose 1-diphosphate in the cytosol. Orotate phosphoribosyltransferase (EC 2.4.2.10), encoded by DKZ21_06425.
- L-Glutamine + H2O + 5-Phospho-alpha-D-ribose 1-diphosphate -> L-Glutamate + Diphosphate + 5-Phospho-beta-D-ribosylamine in the cytosol. Glutamine phosphoribosyldiphosphate amidotransferase (EC 2.4.2.14), encoded by DKZ21_06495.
- ATP + Glycine + 5-Phospho-beta-D-ribosylamine -> ADP + N1-(5-Phospho-D-ribosyl)glycinamide + H+ + Phosphate in the cytosol. Phosphoribosylglycinamide synthase (EC 6.3.4.13), encoded by DKZ21_06515.
- 10-Formyltetrahydrofolate + N1-(5-Phospho-D-ribosyl)glycinamide <-> N2-Formyl-N1-(5-phospho-D-ribosyl)glycinamide + H+ + 5,6,7,8-Tetrahydrofolate in the cytosol. Phosphoribosylglycinamide formyltransferase (EC 2.1.2.2), encoded by DKZ21_06505.
- ATP + N2-Formyl-N1-(5-phospho-D-ribosyl)glycinamide + L-Glutamine + H2O -> ADP + 2-(Formamido)-N1-(5-phospho-D-ribosyl)acetamidine + L-Glutamate + 2 H+ + Phosphate in the cytosol. phosphoribosylformylglycinamidine synthase (EC 6.3.5.3), encoded by DKZ21_06490 and DKZ21_06485 and lp_2726_missing.
- ATP + 2-(Formamido)-N1-(5-phospho-D-ribosyl)acetamidine -> ADP + 5-amino-1-(5-phospho-D-ribosyl)imidazole + H+ + Phosphate in the cytosol. Phosphoribosylaminoimidazole synthetase (EC 6.3.3.1), encoded by DKZ21_06500.
- 5-amino-1-(5-phospho-D-ribosyl)imidazole + ATP + Bicarbonate -> 5-phosphoribosyl-5-carboxyaminoimidazole + ADP + H+ + Phosphate in the cytosol. Phosphoribosylaminoimidazole carboxylase (EC 6.3.4.18), encoded by DKZ21_06465.
- 10-Formyltetrahydrofolate + 5-Amino-1-(5-Phospho-D-ribosyl)imidazole-4-carboxamide <-> 5-Formamido-1-(5-phospho-D-ribosyl)imidazole-4-carboxamide + 5,6,7,8-Tetrahydrofolate in the cytosol. Phosphoribosylaminoimidazolecarboxamide formyltransferase (EC 2.1.2.3), encoded by DKZ21_06510.
- H2O + IMP <-> 5-Formamido-1-(5-phospho-D-ribosyl)imidazole-4-carboxamide in the cytosol. IMP cyclohydrolase (EC 2.1.2.3, 3.5.4.10), encoded by DKZ21_06510.
- H+ + Orotidine 5'-phosphate -> CO2 + UMP in the cytosol. Orotidine-5'-phosphate decarboxylase (EC 4.1.1.23), encoded by DKZ21_06420.
- 5-amino-1-(5-phospho-D-ribosyl)imidazole-4-carboxylate + L-Aspartate + ATP <-> (S)-2-[5-Amino-1-(5-phospho-D-ribosyl)imidazole-4-carboxamido]succinate + ADP + H+ + Phosphate in the cytosol. Phosphoribosylaminoimidazolesuccinocarboxamide synthase (EC 6.3.2.6), encoded by DKZ21_06475.
- (S)-2-[5-Amino-1-(5-phospho-D-ribosyl)imidazole-4-carboxamido]succinate -> 5-Amino-1-(5-Phospho-D-ribosyl)imidazole-4-carboxamide + Fumarate in the cytosol. Adenylosuccinate lyase (EC 4.3.2.2), encoded by DKZ21_06470.
- Alpha-D-Ribose 5-phosphate + Uracil <-> H2O + Pseudouridine 5 phosphate in the cytosol. YUMP synthetase, encoded by (DKZ21_01765 or DKZ21_07925 or llmg_2518_missing or DKZ21_10095 or DKZ21_09215 or DKZ21_02275 or DKZ21_09305) or (DKZ21_09215 or DKZ21_02275 or DKZ21_01765 or DKZ21_09305 or DKZ21_07050 or lp_1319_missing or DKZ21_07925 or DKZ21_10095).
- N6-(1,2-Dicarboxyethyl)-AMP -> AMP + Fumarate in the cytosol. Adenylsuccinate lyase (EC 4.3.2.2), encoded by DKZ21_06470.
- L-Aspartate + GTP + IMP -> N6-(1,2-Dicarboxyethyl)-AMP + GDP + 2 H+ + Phosphate in the cytosol. Adenylosuccinate synthase (EC 6.3.4.4), encoded by DKZ21_06625.
- DATP + GMP <-> DADP + GDP in the cytosol. Guanylate kinase  GMPdATP (EC 2.7.4.8), encoded by DKZ21_01475 or DKZ21_08760.
- GMP + 2 H+ + NADPH -> IMP + NADP+ + Ammonium in the cytosol. GMP reductase (EC 1.7.1.7), encoded by DKZ21_06620.
- H2O + IMP + NAD+ -> H+ + NADH + Xanthosine 5'-phosphate in the cytosol. IMP dehydrogenase (EC 1.1.1.205), encoded by DKZ21_06375.
- ATP + Ammonium + Xanthosine 5'-phosphate -> AMP + GMP + 2 H+ + Diphosphate in the cytosol. GMP synthase (EC 6.3.5.2), encoded by DKZ21_09855.
- ATP + L-Glutamine + H2O + Xanthosine 5'-phosphate -> AMP + L-Glutamate + GMP + 2 H+ + Diphosphate in the cytosol. GMP synthase (EC 6.3.5.2), encoded by DKZ21_09855 or DKZ21_10675.